AGORA 1.03 Ureibacillus thermosphaericus str. Thermo-BF: Valine, leucine, and isoleucine metabolism
Organism: Ureibacillus thermosphaericus str. Thermo-BF
45 reactions and 36 genes.

1. dihydroxy-acid dehydratase (2,3-dihydroxy-3-methylbutanoate), EC 4.2.1.9
   (R)-2,3-Dihydroxy-3-methylbutanoate -> 3-methyl-2-oxobutanoate + H2O  (cytosol)
   Genes: 1160707.3.peg.1275

2. Branched-chain alpha-keto acid dehydrogenase, E1 component, beta subunit (EC 1.2.4.4)
   3-methyl-2-oxobutanoate + H+ + Thiamine diphosphate -> 2-Methyl-1-hydroxypropyl-TPP + CO2  (cytosol)
   Genes: g.24961.CDS.568 and g.24961.CDS.457

3. LPAMMPT
   2-Methyl-1-hydroxypropyl-TPP + lipoamide <-> S-(2-Methylpropanoyl)-dihydrolipoamide + Thiamine diphosphate  (cytosol)
   Genes: g.24961.CDS.457 and g.24961.CDS.568

4. 2-methylpropanoyl-coa[c]:enzyme N6-(dihydrolipoyl)lysine
   dihydrolipoamide + isobutyryl-CoA(4-) <-> S-(2-Methylpropanoyl)-dihydrolipoamide + CoA  (cytosol)
   Genes: g.24961.CDS.523

5. 3 methyl 2 oxopentanoate decarboxylase
   3-methyl-2-oxopentanoate + H+ + Thiamine diphosphate -> 2-Methyl-1-hydroxybutyl-TPP + CO2  (cytosol)
   Genes: g.24961.CDS.568 and g.24961.CDS.457

6. LPAMMBT2
   2-Methyl-1-hydroxybutyl-TPP + lipoamide <-> S-(2-Methylbutanoyl)-dihydrolipoamide + Thiamine diphosphate  (cytosol)
   Genes: g.24961.CDS.568 and g.24961.CDS.457

7. (S)-2-methylbutanoyl-CoA:enzyme N6-(dihydrolipoyl)lysine S-(2-methylbutanoyl)transferase
   2-methylbutanoyl-CoA(4-) + dihydrolipoamide <-> S-(2-Methylbutanoyl)-dihydrolipoamide + CoA  (cytosol)
   Genes: g.24961.CDS.523

8. 3-methylbutanoyl-CoA:enzyme N6-(dihydrolipoyl)lysine
   dihydrolipoamide + Isovaleryl-CoA <-> S-(2-Methylbutanoyl)-dihydrolipoamide + CoA  (cytosol)
   Genes: g.24961.CDS.523

9. 4-methyl-2-oxopentanoate decarboxylase
   4-methyl-2-oxopentanoate + H+ + Thiamine diphosphate -> 3-Methyl-1-hydroxybutyl-TPP + CO2  (cytosol)
   Genes: g.24961.CDS.457 and g.24961.CDS.568

10. LPAMMBT
   3-Methyl-1-hydroxybutyl-TPP + lipoamide <-> S-(3-Methylbutanoyl)-dihydrolipoamide + Thiamine diphosphate  (cytosol)
   Genes: g.24961.CDS.457 and g.24961.CDS.568

11. (S)-2-Aceto-2-hydroxybutanoate pyruvate-lyase (carboxylating)
   2-Oxobutanoate + Hydroxy ethyl Thiamin diphosphate <-> (S)-2-Aceto-2-hydroxybutanoate + Thiamine diphosphate  (cytosol)
   Genes: 1160707.3.peg.1276 or 1160707.3.peg.1277

12. (S)-2-Aceto-2-hydroxybutanoate isomerase
   (S)-2-Aceto-2-hydroxybutanoate <-> (R)-3-Hydroxy-3-methyl-2-oxopentanoate  (cytosol)
   Genes: g.24961.CDS.1953 or g.24961.CDS.1953

13. (R)-2,3-Dihydroxy-3-methylpentanoate:NADP+ oxidoreductase
   (R)-2,3-Dihydroxy-3-methylpentanoate + NADP+ <-> (R)-3-Hydroxy-3-methyl-2-oxopentanoate + H+ + NADPH  (cytosol)
   Genes: g.24961.CDS.1953 or g.24961.CDS.1953

14. ketol-acid reductoisomerase (2-Acetolactate), EC 1.1.1.86
   (S)-2-Aceto-2-hydroxybutanoate + H+ + NADPH <-> (R)-2,3-Dihydroxy-3-methylpentanoate + NADP+  (cytosol)
   Genes: 1160707.3.peg.1278

15. Dihydroxy-acid dehydratase (2,3-dihydroxy-3-methylpentanoate), EC 4.2.1.9
   (R)-2,3-Dihydroxy-3-methylpentanoate -> 3-methyl-2-oxopentanoate + H2O  (cytosol)
   Genes: 1160707.3.peg.1275

16. Isoleucine Transaminase, EC 2.6.1.42
   2-Oxoglutarate + L-isoleucine <-> 3-methyl-2-oxopentanoate + L-glutamate(1-)  (cytosol)
   Genes: 1160707.3.peg.620

17. ile-L[c]:nad[c]+ oxidoreductase(deaminating)
   H2O + L-isoleucine + NAD+ <-> 3-methyl-2-oxopentanoate + H+ + NADH + Ammonium  (cytosol)
   Genes: 1160707.3.peg.989

18. 2-oxoisovalerate dehydrogenase (acylating; 3-methyl-2-oxopentanoate), EC 1.2.1, 1.2.1.25
   3-methyl-2-oxopentanoate + CoA + NAD+ -> 2-methylbutanoyl-CoA(4-) + CO2 + NADH  (cytosol)

19. (S)-2-methylbutanoyl-CoA:oxygen 2,3-oxidoreductase, EC 1.3.99.2
   2 2-methylbutanoyl-CoA(4-) + O2 -> 2 2-methylcrotonoyl-CoA(4-) + 2 H2O  (cytosol)
   Genes: g.24961.CDS.1927 or g.24961.CDS.514 or g.24961.CDS.5 or g.24961.CDS.822

20. Leucine Transaminase, EC 2.6.1.42, 2.6.1.6, 2.6.1.67
   2-Oxoglutarate + L-leucine <-> 4-methyl-2-oxopentanoate + L-glutamate(1-)  (cytosol)
   Genes: 1160707.3.peg.620

21. L-leucine:NAD+ oxidoreductase(deaminating), EC 1.4.1.9
   H2O + L-leucine + NAD+ <-> 4-methyl-2-oxopentanoate + H+ + NADH + Ammonium  (cytosol)
   Genes: 1160707.3.peg.989

22. 2-oxoisovalerate dehydrogenase (acylating; 4-methyl-2-oxopentaoate), EC 1.2.1, 1.2.1.25
   4-methyl-2-oxopentanoate + CoA + NAD+ <-> CO2 + Isovaleryl-CoA + NADH  (cytosol)

23. 3-Methylbutanoyl-CoA:(acceptor) 2,3-oxidoreductase
   FAD + Isovaleryl-CoA <-> 3-methylbut-2-enoyl-CoA(4-) + FADH2  (cytosol)
   Genes: g.24961.CDS.2550

24. Methylcrotonyl-CoA carboxylase
   3-methylbut-2-enoyl-CoA(4-) + ATP + Bicarbonate <-> trans-3-methylglutaconyl-CoA(5-) + ADP + H+ + phosphate  (cytosol)
   Genes: g.24961.CDS.2384 and g.24961.CDS.2416

25. (S)-3-Hydroxy-3-methylglutaryl-CoA hydro-lyase
   Hydroxymethylglutaryl-CoA <-> trans-3-methylglutaconyl-CoA(5-) + H2O  (cytosol)
   Genes: g.24961.CDS.2798 or g.24961.CDS.2798

26. Valine Transaminase, EC 2.6.1.42, 2.6.1.6
   2-Oxoglutarate + L-valine <-> 3-methyl-2-oxobutanoate + L-glutamate(1-)  (cytosol)
   Genes: 1160707.3.peg.620

27. 3-methyl-2-oxobutanoate synthase
   3-Carboxy-3-hydroxy-4-methylpentanoate + CoA + H+ <-> 3-methyl-2-oxobutanoate + Acetyl-CoA + H2O  (cytosol)
   Genes: 1160707.3.peg.1279

28. Valine dehydrogenase (NAD+)
   H2O + NAD+ + L-valine <-> 3-methyl-2-oxobutanoate + H+ + NADH + Ammonium  (cytosol)
   Genes: g.24961.CDS.392

29. 2-oxoisovalerate dehydrogenase (acylating; 3-methyl-2-oxobutanoate), EC 1.2.1.25
   3-methyl-2-oxobutanoate + CoA + NAD+ -> CO2 + isobutyryl-CoA(4-) + NADH  (cytosol)

30. acyl-CoA dehydrogenase (Isobutiryl-CoA), EC 1.3.99.2
   2 isobutyryl-CoA(4-) + O2 -> 2 2-Methylprop-2-enoyl-CoA + 2 H2O  (cytosol)
   Genes: g.24961.CDS.1927 or g.24961.CDS.822 or g.24961.CDS.514 or g.24961.CDS.5

31. pyruvatethiamin diphosphate acetaldehydetransferase
   H+ + pyruvate + Thiamine diphosphate -> CO2 + Hydroxy ethyl Thiamin diphosphate  (cytosol)
   Genes: 1160707.3.peg.1276 or 1160707.3.peg.1277

32. 2-Acetolactate pyruvate-lyase (carboxylating), EC 2.2.1.6
   (S)-2-Acetolactate + Thiamine diphosphate <-> Hydroxy ethyl Thiamin diphosphate + pyruvate  (cytosol)
   Genes: 1160707.3.peg.1276 or 1160707.3.peg.1277

33. Lipoamide synthase
   S-Acetyldihydrolipoamide + Thiamine diphosphate -> Hydroxy ethyl Thiamin diphosphate + lipoamide  (cytosol)
   Genes: g.24961.CDS.1914 and g.24961.CDS.1801

34. 3 hydroxyisobutyrate dehydrogenase
   3-hydroxy-2-methylpropanoate + NAD+ -> 2-methyl-3-oxopropanoate + H+ + NADH  (cytosol)
   Genes: g.24961.CDS.1242 or g.24961.CDS.1744 or g.24961.CDS.1242

35. methylmalonate-semialdehyde dehydrogenase, EC 1.2.1.27
   2-methyl-3-oxopropanoate + CoA + NAD+ -> CO2 + NADH + Propanoyl-CoA  (cytosol)
   Genes: g.24961.CDS.1684

36. 3-isopropylmalate dehydrogenase (EC 1.1.1.85)
   3-Carboxy-2-hydroxy-4-methylpentanoate + NAD+ <-> 3-Carboxy-4-methyl-2-oxopentanoate + H+ + NADH  (cytosol)
   Genes: 1160707.3.peg.1280

37. 2-Oxo-4-methyl-3-carboxypentanoate decarboxylation, EC 1.1.1.85
   3-Carboxy-4-methyl-2-oxopentanoate + H+ -> 4-methyl-2-oxopentanoate + CO2  (cytosol)
   Genes: g.24961.CDS.1033

38. 3-isopropylmalate dehydratase, EC 4.2.1.33
   3-Carboxy-2-hydroxy-4-methylpentanoate <-> 2-Isopropylmaleate + H2O  (cytosol)
   Genes: 1160707.3.peg.1281 or 1160707.3.peg.1282

39. 2-isopropylmalate hydratase, EC 4.2.1.33
   2-Isopropylmaleate + H2O <-> 3-Carboxy-3-hydroxy-4-methylpentanoate  (cytosol)
   Genes: g.24961.CDS.1267 or g.24961.CDS.1391 or (g.24961.CDS.1267 and g.24961.CDS.1391)

40. ketol-acid reductoisomerase (2,3-dihydroxy-3-methylbutanoate), EC 1.1.1.383, 1.1.1.86
   (R)-2,3-Dihydroxy-3-methylbutanoate + NADP+ <-> (S)-2-Acetolactate + H+ + NADPH  (cytosol)
   Genes: 1160707.3.peg.1278

41. (S)-2-Acetolactate isomerase
   (S)-2-Acetolactate <-> 2-Oxo-3-hydroxyisovalerate  (cytosol)
   Genes: g.24961.CDS.1953

42. ketol-acid reductoisomerase (2,3-dihydroxy-3-methylbutanoate)
   (R)-2,3-Dihydroxy-3-methylbutanoate + NADP+ <-> 2-Oxo-3-hydroxyisovalerate + H+ + NADPH  (cytosol)
   Genes: 1160707.3.peg.1278

43. 2-Methylacetyl-CoA thiolase, EC 2.3.1.16, 2.3.1.9
   2-methylacetoacetyl-CoA(4-) + CoA -> Acetyl-CoA + Propanoyl-CoA  (cytosol)
   Genes: g.24961.CDS.51 or (g.24961.CDS.174 or g.24961.CDS.1592)

44. methylmalonate-semialdehyde dehydrogenase (malonic semialdehyde), EC 1.2.1, 1.2.1.18, 1.2.1.27
   CoA + 3-oxopropanoate + NAD+ -> Acetyl-CoA + CO2 + NADH  (cytosol)
   Genes: g.24961.CDS.1684

45. 3-oxoacid CoA-transferase (Succinyl-CoA: acetoacetate), EC 2.8.3.5
   acetoacetate + Succinyl-CoA -> Acetoacetyl-CoA + Succinate  (cytosol)
   Genes: g.24961.CDS.2746 or g.24961.CDS.2664